One subsystem of 378_genome (pavan-kumar-s/community_modelling), a genome-scale metabolic model of an organism or community that the file does not name: 6 reactions and 1 gene.

reaction | equation | compartment | EC | gene rule | PMID
Dodecanoyl-[acyl-carrier-protein] hydrolase | H2O + Dodecanoyl-ACP → H+ + ACP + ddca | cytosol | 3.1.2.21 | NODE_1_644433_646634 | -
fatty-acyl-ACP hydrolase | H2O + Decanoyl-ACP → H+ + ACP + Decanoate | cytosol | 3.1.2.14 | - | -
fatty-acyl-ACP hydrolase | H2O + Myristoyl-ACP → H+ + ACP + Myristic acid | cytosol | 3.1.2.14 | - | -
fatty-acyl-ACP hydrolase | H2O + Octanoyl-ACP → H+ + ACP + octanoate | cytosol | 3.1.2.14 | - | -
fatty-acyl-ACP hydrolase | H2O + Octadecanoyl-ACP → H+ + ACP + ocdca | cytosol | 3.1.2.14 | - | -
RXN-9548 | H2O + Stearoyl-[acyl-carrier protein] → H+ + ACP + ocdca | cytosol | 3.1.2.14 | - | -

Subsystem: mycobacterial sulfolipid biosynthesis